Clostridium_innocuum_HFG2 (aitorres2/Analysis-of-Metabolic-Interactions-in-a-Synthetic-Consortium-Including-Butyrogenic-Gut-Microbes): methylerythritol phosphate pathway II
Organism: [Clostridium] innocuum
13 reactions and 6 genes.

reaction | equation | compartment | EC | gene rule | PMID
rxn03907_c0: CTP: 2-C-Methyl-D-erythritol 4-phosphate cytidylyltransferase | CTP + 2-C-methyl-D-erythritol4-phosphate <=> PPi + 4--cytidine5-diphospho-2-C-methyl-D-erythritol | cytosol | 2.7.7.60 | - | -
rxn03908_c0: ATP:4-(Cytidine 5'-diphospho)-2-C-methyl-D-erythritol 2-phosphotransferase | ATP + 4--cytidine5-diphospho-2-C-methyl-D-erythritol => H+ + ADP + 2-phospho-4--cytidine5-diphospho-2-C-methyl-D-erythritol | cytosol | 2.7.1.148 | contig_56_185660_186427 | -
rxn03910_c0: 2-Phospho-4-(cytidine 5'-diphospho)-2-C-methyl-D-erythritol CMP-lyase (cyclizing) | 2-phospho-4--cytidine5-diphospho-2-C-methyl-D-erythritol => CMP + 2-C-methyl-D-erythritol2-4-cyclodiphosphate | cytosol | 4.6.1.12 | contig_43_240475_240005 | -
rxn06991_c0: (E)-4-hydroxy-3-methylbut-2-en-1-yl-diphosphate:protein-disulfide | 2-C-methyl-D-erythritol2-4-cyclodiphosphate + Protein dithiol => H2O + 1-Hydroxy-2-methyl-2-butenyl 4-diphosphate + Protein disulfide | cytosol | 1.17.7.1, 1.17.4.3 | contig_3_136008_134962 | -
rxn04113_c0: isopentenyl-diphosphate:NAD(P)+ oxidoreductase | H+ + NADPH + 1-Hydroxy-2-methyl-2-butenyl 4-diphosphate => H2O + NADP + Isopentenyldiphosphate | cytosol | 1.17.7.4, 1.17.1.2 | contig_3_131662_130796 | -
rxn00830_c0: Isopentenyl-diphosphate delta3-delta2-isomerase | Isopentenyldiphosphate <=> DMAPP | cytosol | 5.3.3.2 | - | -
rxn08352_c0: 1-hydroxy-2-methyl-2-(E)-butenyl 4-diphosphate reductase (dmpp) | H2O + NAD + DMAPP => H+ + NADH + 1-Hydroxy-2-methyl-2-butenyl 4-diphosphate | cytosol | 1.17.7.4, 1.17.1.2 | contig_3_131662_130796 | -
rxn04996_c0: dimethyallyl diphosphate:NADP+ oxidoreductase | H+ + NADPH + 1-Hydroxy-2-methyl-2-butenyl 4-diphosphate => H2O + NADP + DMAPP | cytosol | 1.17.7.4, 1.17.1.2 | contig_3_131662_130796 | -
rxn08756_c0: isopentenyl-diphosphate:NAD+ oxidoreductase | H+ + NADH + 1-Hydroxy-2-methyl-2-butenyl 4-diphosphate => H2O + NAD + Isopentenyldiphosphate | cytosol | 1.17.7.4, 1.17.1.2 | contig_3_131662_130796 | -
rxn26477_c0: (E)-4-hydroxy-3-methylbut-2-enyl-diphosphate synthase | 2 H+ + 2-C-methyl-D-erythritol2-4-cyclodiphosphate + 2 Reducedferredoxin => H2O + 1-Hydroxy-2-methyl-2-butenyl 4-diphosphate + 2 Oxidizedferredoxin | cytosol | 1.17.7.3 | contig_3_136008_134962 | -
rxn03909_c0: 1-Deoxy-D-xylulose-5-phosphate pyruvate-lyase (carboxylating) | H+ + Pyruvate + Glyceraldehyde3-phosphate => CO2 + 1-deoxy-D-xylulose5-phosphate | cytosol | 2.2.1.7, 4.1.3.37 | contig_3_178558_176762 | -
rxn03958_c0: 1-Deoxy-D-xylulose-5-phosphate isomeroreductase | NADP + 2-C-methyl-D-erythritol4-phosphate <=> H+ + NADPH + 1-deoxy-D-xylulose5-phosphate | cytosol | 1.1.1.267 | contig_58_175449_176579 | -
rxn13773_c0: Isopentenyl phosphate isomerase | Isopentenyl phosphate <=> DMAP | cytosol | 5.3.3.2 | - | -

Genes: contig_56_185660_186427, contig_3_178558_176762, contig_43_240475_240005, contig_58_175449_176579, contig_3_131662_130796, contig_3_136008_134962